A KEGG organism pathway
Organism: Aeromonas hydrophila subsp. hydrophila AL09-71 (Prokaryotes > Bacteria > other Gammaproteobacteria > Aeromonas)
Genes are placed on KEGG's reference pathway by orthology. The organism may not use every step.

## Interactions and regulation (reference wiring, genes placed by orthology)
* V428_09900 [iscS] activates V428_00765 [tusA].
* V428_00765 [tusA] activates V428_22165 [tusD].
* V428_22165 [tusD] activates V428_22160 [tusC] and V428_14680 [tusE].
* V428_14680 [tusE] activates mnmA by binding.
* V428_09040 [moaD] binds V428_09070 [moeB].
* V428_09040 [moaD] activates V428_09045 [MOCS2B].
* V428_19175 [ynjE] is linked to V428_09900 [iscS] (relation type not given).
* V428_09900 [iscS] activates V428_09070 [moeB].
* V428_22155 [tusB] activates V428_22160 [tusC].
* V428_09900 [iscS] activates V428_09590 [thiI].
* V428_09590 [thiI] binds V428_02420 [thiF].
* V428_02425 [thiS] activates V428_02420 [thiF].

## Genes
* V428_09900: cysteine desulfurase [K04487; EC 2.8.1.7]
* V428_00765: sulfurtransferase [K04085; EC 2.8.1.-]
* V428_22155: sulfur relay protein TusB [K07237]
* V428_22160: sulfur relay protein TusC [K07236]
* V428_22165: sulfur transfer complex subunit TusD [K07235; EC 2.8.1.-]
* [EC:2.8.1.-]
* V428_14680: sulfur transfer protein TusE [K11179; EC 2.8.1.-]
* mnmA (V428_07880): tRNA 2-thiouridylase [K00566; EC 2.8.1.13]
* V428_09045: molybdenum cofactor biosynthesis protein MoaE [K03635; EC 2.8.1.12]
* moaA (V428_08985): molybdenum cofactor biosynthesis protein [K03639; EC 4.1.99.22]
* V428_09040: molybdopterin synthase small subunit [K03636]
* V428_19175: thiosulfate sulfurtransferase [K21028; EC 2.8.1.11]
* V428_09070: molybdopterin-synthase adenylyltransferase [K21029; EC 2.7.7.80]
* moaC (V428_09035): molybdenum cofactor biosynthesis protein MoaC [K03637; EC 4.6.1.17]
* V428_18715: molybdopterin adenylyltransferase [K03831; EC 2.7.7.75]
* V428_09030: molybdopterin biosynthesis protein
* V428_09590: tRNA s(4)U8 sulfurtransferase [K03151; EC 2.8.1.4]
* V428_02425: thiamine biosynthesis protein ThiS [K03154]
* V428_02420: molybdopterin-synthase adenylyltransferase [K03148; EC 2.7.7.73]

Name of this pathway: Sulfur relay system - Aeromonas hydrophila subsp. hydrophila AL09-71
KEGG pathway ahr04122
Class: Genetic Information Processing > Folding, sorting and degradation
